Exchange/demand reaction in Enterococcus faecalis ERV68
Subsystem of AGORA2 Enterococcus faecalis ERV68, a genome-scale metabolic model of Enterococcus faecalis ERV68, version 2.01. It holds 189 reactions and 139 genes.

1. Demand for ATP, Cytosolic
   ATP + H2O -> ADP + H+ + phosphate  (cytosol)

2. DNA replication
   -> DNA replication  (cytosol)
   Genes: (WP_002357484.1 or HMPREF1338_RS10270) and HMPREF1338_RS08605 and HMPREF1338_RS07350 and (HMPREF1338_RS16820 or HMPREF1338_RS06100) and (HMPREF1338_RS08460 or WP_002383521.1) and (HMPREF1338_RS17285 or HMPREF1338_RS05160 or WP_002382810.1 or WP_002364599.1 or WP_000615486.1 or HMPREF1338_RS14945 or HMPREF1338_RS08470 or HMPREF1338_RS13300 or WP_002365911.1 or WP_002368093.1 or HMPREF1338_RS18270) and HMPREF1338_RS07505 and HMPREF1338_RS10790 and (HMPREF1338_RS08455 or WP_002359210.1) and (HMPREF1338_RS10875 or WP_002382814.1 or WP_002361790.1) and HMPREF1338_RS05645 and unknown gene and HMPREF1338_RS06775 and HMPREF1338_RS08600 and HMPREF1338_RS10425 and unknown gene and (WP_002356013.1 or HMPREF1338_RS08435) and HMPREF1338_RS13855 and HMPREF1338_RS05555 and HMPREF1338_RS08440 and (HMPREF1338_RS10795 or WP_002379437.1) and HMPREF1338_RS10735 and HMPREF1338_RS10430

3. Protein biosynthesis
   -> Protein biosynthesis  (cytosol)
   Genes: HMPREF1338_RS19510 and HMPREF1338_RS10050 and HMPREF1338_RS14185 and HMPREF1338_RS19375 and HMPREF1338_RS05855 and HMPREF1338_RS19455 and HMPREF1338_RS13725 and HMPREF1338_RS19470 and HMPREF1338_RS19495 and HMPREF1338_RS19675 and HMPREF1338_RS08590 and HMPREF1338_RS08475 and HMPREF1338_RS0103605 and HMPREF1338_RS11210 and HMPREF1338_RS08585 and HMPREF1338_RS08465 and HMPREF1338_RS19345 and HMPREF1338_RS07460 and HMPREF1338_RS19460 and HMPREF1338_RS19410 and HMPREF1338_RS09425 and HMPREF1338_RS19390 and HMPREF1338_RS14060 and (HMPREF1338_RS05790 or HMPREF1338_RS15175 or HMPREF1338_RS07875 or HMPREF1338_RS15365) and HMPREF1338_RS09420 and HMPREF1338_RS19490 and HMPREF1338_RS19405 and HMPREF1338_RS07215 and HMPREF1338_RS19415 and HMPREF1338_RS05030 and HMPREF1338_RS19465 and (HMPREF1338_RS06795 or HMPREF1338_RS15165 or HMPREF1338_RS12110) and HMPREF1338_RS06570 and (HMPREF1338_RS05365 or HMPREF1338_RS18955) and HMPREF1338_RS19425 and HMPREF1338_RS19380 and HMPREF1338_RS19500 and (WP_002383238.1 or HMPREF1338_RS07495) and HMPREF1338_RS19450 and HMPREF1338_RS15990 and HMPREF1338_RS15995 and HMPREF1338_RS19430 and HMPREF1338_RS06415 and unknown gene and HMPREF1338_RS05860 and HMPREF1338_RS07240 and HMPREF1338_RS0103610 and HMPREF1338_RS05515 and HMPREF1338_RS19445 and HMPREF1338_RS19370 and HMPREF1338_RS19385 and HMPREF1338_RS06405 and (WP_002383881.1 or HMPREF1338_RS19650) and HMPREF1338_RS08430 and HMPREF1338_RS19435 and HMPREF1338_RS09290 and HMPREF1338_RS14035 and HMPREF1338_RS13415 and (HMPREF1338_RS07870 or HMPREF1338_RS19440 or HMPREF1338_RS15160) and HMPREF1338_RS11740 and HMPREF1338_RS19400 and HMPREF1338_RS19395 and HMPREF1338_RS14030 and HMPREF1338_RS11815 and HMPREF1338_RS15375 and HMPREF1338_RS16260 and HMPREF1338_RS05505 and HMPREF1338_RS17990 and HMPREF1338_RS08580 and HMPREF1338_RS13420 and (HMPREF1338_RS09840 or HMPREF1338_RS09065) and HMPREF1338_RS19420 and HMPREF1338_RS11745 and HMPREF1338_RS05850 and HMPREF1338_RS14590 and HMPREF1338_RS19340 and (HMPREF1338_RS04160 or HMPREF1338_RS17360)

4. RNA transcription
   -> RNA transcription  (cytosol)
   Genes: HMPREF1338_RS16370 and HMPREF1338_RS19505 and HMPREF1338_RS10700 and (HMPREF1338_RS08425 or WP_002356011.1) and HMPREF1338_RS07355 and HMPREF1338_RS13445 and unknown gene and HMPREF1338_RS16770 and HMPREF1338_RS13450 and unknown gene and HMPREF1338_RS05025 and HMPREF1338_RS10870 and HMPREF1338_RS16365

Boundary reactions, cytosol, leaves the system: 2-(Hydroxymethyl)phenol; 4-Hydroxy-benzyl alcohol; 5-deoxyribose; 5-Methylthio-D-ribose; glycolaldehyde; Hydroquinone; Sodium; teichuronic acid (GlcA + GalNac, 45 repeating unit).

Boundary reactions, cytosol, both ways: 4,5-dihydroxy-2,3-pentanedione; Produced biomass; Peptidoglycan polymer (n-1 subunits).

Boundary reactions, extracellular space, both ways: 1,5-Diaminopentane; 2-Oxobutanoate; L-dopa; 4-Aminobenzoate; 4-Amino-5-hydroxymethyl-2-methylpyrimidine; 5-Fluorouracil; 5-Methyltetrahydrofolate; 7-Aminoclonazepam; chenodeoxycholate; Acetate; Acetaldehyde; N-acetyl-D-glucosamine; (R)-Acetoin; Adenine; Adenosine; Adenosylcobalamin; L-alanine; L-alanyl-L-aspartate; L-alanyl-L-glutamine; L-alanyl-L-glutamate; L-alanylglycine; L-alanyl-L-histidine; L-alanyl-L-leucine; L-alanyl-L-threonine; Allantoin; 7-Amino Nitrozepam; L-arabinose; Arbutin; L-arginine; Arsenobetaine; L-asparagine; L-aspartate; Biotin; calcium(2+); Cob(I)alamin; Cob(II)alamin; Cadmium; cellobiose; L-cysteinylglycine; Chloramphenicol; Choline; Cholate; Choline sulfate; Citrate; Chloride; Carbon dioxide; Co2+; L-Carnitine; cytosine; crotonobetaine; Cu2+; L-cysteine; Clonazepam; deoxycholic acid; Gemcitabine; 2,2-Difluorodeoxyuridine; glycochenodeoxycholate; Dopamine; 2-deoxy-D-ribose; Ethanolamine; Ethanol; 5-Fluorocytosine; Fe2+; Fe3+; Ferrichrome; Folate; Formate; D-Fructose; D-Galactose; galactitol; D-Glucosamine; gamma-butyrobetaine; glycocholate; D-glucose; D-gluconate; L-glutamine; L-glutamate; Glycine; Glycyl-L-asparagine; Glycyl-L-aspartate; glycine betaine; Glycerol; Gly-Cys; Glycyl-L-glutamine; Glycyl-L-glutamate; Glycylleucine; Glycyl-L-methionine; Glycylphenylalanine; Glycylproline; Glycyl-L-tyrosine; Guanine; proton; Water; Hydrogen sulfide; Hg2+; L-histidine; Hypoxanthine; L-isoleucine; potassium; Kestose (2 fru, 1 glc inulin-type fructo-oligosaccharide); Kestopentaose (4 fru, 1 glc inulin-type fructo-oligosaccharide); Kestotetraose (3 fru, 1 glc inulin-type fructo-oligosaccharide); D-lactate; L-lactate; Lactulose; Lactose; L-leucine; L-lysine; L-malate; Maltose; Maltohexaose; maltotriose; D-Mannose; D-Methionine; L-methionine; L-methionyl-L-alanine; L-methionine-R-sulfoxide; L-Methionine Sulfoxide; magnesium; Mn2+; D-Mannitol; Menaquinone 7; Menaquinone 8; Sodium; Nicotinate; Nitrosochloramphenicol; Ammonium; NMN; Nitrite; Nitrate; Nitrazepam, Benzalin, Neozepam; O2; Ornithine; Lead; L-phenylalanine; Protoheme; hydrogenphosphate; (R)-Pantothenate; Diphosphate; L-proline; Putrescine; Pyridoxamine; Pyridoxal; Pyridoxine; Pyruvate; Ubiquinone-8; R406; R788 (Fostamatinib); D-ribose; Riboflavin.

Boundary reactions, extracellular space, both ways: Salicin; D-glucitol; L-serine; sulfate; Spermidine; Succinate; Sucrose; Taurine; taurocholate; taurochenodeoxycholate; Taurodeoxycholic acid; 5,6,7,8-Tetrahydrofolate; Thiamin; L-threonine; trimethylamine; Trimethylamine N-oxide; Trehalose; L-tryptophan; Tyramine; L-tyrosine; uracil; L-valine; Xanthine; Zinc.

Genes: WP_002357484.1, HMPREF1338_RS10270, HMPREF1338_RS08605, HMPREF1338_RS07350, HMPREF1338_RS16820, HMPREF1338_RS06100, HMPREF1338_RS08460, WP_002383521.1, HMPREF1338_RS17285, HMPREF1338_RS05160, WP_002382810.1, WP_002364599.1, WP_000615486.1, HMPREF1338_RS14945, HMPREF1338_RS08470, HMPREF1338_RS13300, WP_002365911.1, WP_002368093.1, HMPREF1338_RS18270, HMPREF1338_RS07505, HMPREF1338_RS10790, HMPREF1338_RS08455, WP_002359210.1, HMPREF1338_RS10875, WP_002382814.1, WP_002361790.1, HMPREF1338_RS05645, HMPREF1338_RS06775, HMPREF1338_RS08600, HMPREF1338_RS10425, WP_002356013.1, HMPREF1338_RS08435, HMPREF1338_RS13855, HMPREF1338_RS05555, HMPREF1338_RS08440, HMPREF1338_RS10795, WP_002379437.1, HMPREF1338_RS10735, HMPREF1338_RS10430, HMPREF1338_RS19510, HMPREF1338_RS10050, HMPREF1338_RS14185, HMPREF1338_RS19375, HMPREF1338_RS05855, HMPREF1338_RS19455, HMPREF1338_RS13725, HMPREF1338_RS19470, HMPREF1338_RS19495, HMPREF1338_RS19675, HMPREF1338_RS08590, HMPREF1338_RS08475, HMPREF1338_RS0103605, HMPREF1338_RS11210, HMPREF1338_RS08585, HMPREF1338_RS08465, HMPREF1338_RS19345, HMPREF1338_RS07460, HMPREF1338_RS19460, HMPREF1338_RS19410, HMPREF1338_RS09425, HMPREF1338_RS19390, HMPREF1338_RS14060, HMPREF1338_RS05790, HMPREF1338_RS15175, HMPREF1338_RS07875, HMPREF1338_RS15365, HMPREF1338_RS09420, HMPREF1338_RS19490, HMPREF1338_RS19405, HMPREF1338_RS07215, HMPREF1338_RS19415, HMPREF1338_RS05030, HMPREF1338_RS19465, HMPREF1338_RS06795, HMPREF1338_RS15165, HMPREF1338_RS12110, HMPREF1338_RS06570, HMPREF1338_RS05365, HMPREF1338_RS18955, HMPREF1338_RS19425, HMPREF1338_RS19380, HMPREF1338_RS19500, WP_002383238.1, HMPREF1338_RS07495, HMPREF1338_RS19450, HMPREF1338_RS15990, HMPREF1338_RS15995, HMPREF1338_RS19430, HMPREF1338_RS06415, HMPREF1338_RS05860, HMPREF1338_RS07240, HMPREF1338_RS0103610, HMPREF1338_RS05515, HMPREF1338_RS19445, HMPREF1338_RS19370, HMPREF1338_RS19385, HMPREF1338_RS06405, WP_002383881.1, HMPREF1338_RS19650, HMPREF1338_RS08430, HMPREF1338_RS19435, HMPREF1338_RS09290, HMPREF1338_RS14035, HMPREF1338_RS13415, HMPREF1338_RS07870, HMPREF1338_RS19440, HMPREF1338_RS15160, HMPREF1338_RS11740, HMPREF1338_RS19400, HMPREF1338_RS19395, HMPREF1338_RS14030, HMPREF1338_RS11815, HMPREF1338_RS15375, HMPREF1338_RS16260, HMPREF1338_RS05505, HMPREF1338_RS17990, HMPREF1338_RS08580, HMPREF1338_RS13420, HMPREF1338_RS09840, HMPREF1338_RS09065, HMPREF1338_RS19420, HMPREF1338_RS11745, HMPREF1338_RS05850, HMPREF1338_RS14590, HMPREF1338_RS19340, HMPREF1338_RS04160, HMPREF1338_RS17360, HMPREF1338_RS16370, HMPREF1338_RS19505, HMPREF1338_RS10700, HMPREF1338_RS08425, WP_002356011.1, HMPREF1338_RS07355, HMPREF1338_RS13445, HMPREF1338_RS16770, HMPREF1338_RS13450, HMPREF1338_RS05025, HMPREF1338_RS10870, HMPREF1338_RS16365